Pathway: Carbon metabolism - Fusobacterium varium
KEGG pathway fva01200
Organism: Fusobacterium varium (Prokaryotes > Bacteria > Fusobacteriota > Fusobacterium)
The steps and any description are KEGG's general ones. This genome's genes are matched to them by orthology.
Class: Pathway map

Carbon metabolism is the most basic aspect of life. This map presents an overall view of central carbon metabolism, where the number of carbons is shown for each compound denoted by a circle, excluding a cofactor (CoA, CoM, THF, or THMPT) that is replaced by an asterisk. The map contains carbon utilization pathways of glycolysis (map00010), pentose phosphate pathway (map00030), and citrate cycle (map00020), and six known carbon fixation pathways (map00710 and map00720) as well as some pathways of methane metabolism (map00680). The six carbon fixation pathways are: (1) reductive pentose phosphate cycle (Calvin cycle) in plants and cyanobacteria that perform oxygenic photosynthesis, (2) reductive citrate cycle in photosynthetic green sulfur bacteria and some chemolithoautotrophs, (3) 3-hydroxypropionate bi-cycle in photosynthetic green nonsulfur bacteria, two variants of 4-hydroxybutyrate pathways in Crenarchaeota called (4) hydroxypropionate-hydroxybutyrate cycle and (5) dicarboxylate-hydroxybutyrate cycle, and (6) reductive acetyl-CoA pathway in methanogenic bacteria.

## Glycolysis (Embden-Meyerhof pathway), glucose => pyruvate (module M00001, complete in this genome)
1) alpha-D-Glucose => alpha-D-Glucose 6-phosphate. ATP + alpha-D-Glucose <=> ADP + alpha-D-Glucose 6-phosphate (R01786, EC 2.7.1.2). Catalysed by glucokinase: FV113G1_29550, FV113G1_33290.
2) alpha-D-Glucose 6-phosphate <=> D-Fructose 6-phosphate (R13199, EC 5.3.1.9). Catalysed by glucose-6-phosphate isomerase: pgi (FV113G1_35140).
3) D-Fructose 6-phosphate => D-Fructose 1,6-bisphosphate. ATP + D-Fructose 6-phosphate <=> ADP + D-Fructose 1,6-bisphosphate (R00756, EC 2.7.1.11). Catalysed by 6-phosphofructokinase 1: pfkA (FV113G1_07120).
4) D-Fructose 1,6-bisphosphate <=> Glycerone phosphate + D-Glyceraldehyde 3-phosphate (R01068, EC 4.1.2.13). Catalysed by fructose-bisphosphate aldolase, class II: fba (FV113G1_02330), FV113G1_04340, FV113G1_22930.
5) Glycerone phosphate <=> D-Glyceraldehyde 3-phosphate. D-Glyceraldehyde 3-phosphate <=> Glycerone phosphate (R01015, EC 5.3.1.1). Catalysed by triosephosphate isomerase (TIM): tpiA (FV113G1_30430).
6) D-Glyceraldehyde 3-phosphate <=> 3-Phospho-D-glyceroyl phosphate. D-Glyceraldehyde 3-phosphate + Orthophosphate + NAD+ <=> 3-Phospho-D-glyceroyl phosphate + NADH + H+ (R01061, EC 1.2.1.12). Catalysed by glyceraldehyde 3-phosphate dehydrogenase (phosphorylating): gapA (FV113G1_01330).
7) 3-Phospho-D-glyceroyl phosphate <=> 3-Phospho-D-glycerate. ATP + 3-Phospho-D-glycerate <=> ADP + 3-Phospho-D-glyceroyl phosphate (R01512, EC 2.7.2.3). Catalysed by phosphoglycerate kinase: pgk (FV113G1_01340).
8) 3-Phospho-D-glycerate <=> 2-Phospho-D-glycerate. 2-Phospho-D-glycerate <=> 3-Phospho-D-glycerate (R01518, EC 5.4.2.12). Catalysed by 2,3-bisphosphoglycerate-independent phosphoglycerate mutase: gpmI (FV113G1_30420); 2,3-bisphosphoglycerate-independent phosphoglycerate mutase: FV113G1_31150.
9) 2-Phospho-D-glycerate <=> Phosphoenolpyruvate. 2-Phospho-D-glycerate <=> Phosphoenolpyruvate + H2O (R00658, EC 4.2.1.11). Catalysed by enolase 1/2/3: eno (FV113G1_02390).
10) Phosphoenolpyruvate => Pyruvate. ATP + Pyruvate <=> ADP + Phosphoenolpyruvate (R00200, EC 2.7.1.40). Catalysed by pyruvate kinase: pykF (FV113G1_02380), pykF (FV113G1_15240).

## Phosphate acetyltransferase-acetate kinase pathway, acetyl-CoA => acetate (module M00579, complete in this genome)
1) Acetyl-CoA <=> Acetyl phosphate. Acetyl-CoA + Orthophosphate <=> CoA + Acetyl phosphate (R00230, EC 2.3.1.8). Catalysed by phosphate acetyltransferase: FV113G1_09980; putative phosphotransacetylase: FV113G1_32190.
2) Acetyl phosphate <=> Acetate. ATP + Acetate <=> ADP + Acetyl phosphate (R00315, EC 2.7.2.1). Catalysed by acetate kinase: ackA (FV113G1_09970).

## Reductive pentose phosphate cycle (Calvin cycle) (module M00165, partly present)
1) CO2 + D-Ribulose 1,5-bisphosphate => 3-Phospho-D-glycerate. Reaction R00024. No gene is listed for this step.
2) 3-Phospho-D-glycerate <=> 3-Phospho-D-glyceroyl phosphate. Reaction R01512 (pgk), as in step 7 of module M00001.
3) 3-Phospho-D-glyceroyl phosphate <=> D-Glyceraldehyde 3-phosphate. Reaction R01061 (gapA), as in step 6 of module M00001.
4) D-Glyceraldehyde 3-phosphate <=> Glycerone phosphate. Reaction R01015 (tpiA), as in step 5 of module M00001.
5) D-Glyceraldehyde 3-phosphate + Glycerone phosphate <=> D-Fructose 1,6-bisphosphate. Reaction R01068 (fba, FV113G1_04340, FV113G1_22930), as in step 4 of module M00001.
6) D-Fructose 1,6-bisphosphate => D-Fructose 6-phosphate. D-Fructose 1,6-bisphosphate + H2O <=> D-Fructose 6-phosphate + Orthophosphate (R00762, EC 3.1.3.11). Catalysed by fructose-1,6-bisphosphatase II: glpX (FV113G1_10480).
7) D-Fructose 6-phosphate + D-Glyceraldehyde 3-phosphate <=> D-Erythrose 4-phosphate + D-Xylulose 5-phosphate (R01067, EC 2.2.1.1). Catalysed by transketolase: FV113G1_02530, FV113G1_02540.
8) D-Erythrose 4-phosphate + Glycerone phosphate => Sedoheptulose 1,7-bisphosphate. Sedoheptulose 1,7-bisphosphate <=> Glycerone phosphate + D-Erythrose 4-phosphate (R01829, EC 4.1.2.13). Catalysed by fructose-bisphosphate aldolase, class II: fba, FV113G1_04340, FV113G1_22930.
9) From the product of step 7: D-Erythrose 4-phosphate + D-Fructose 6-phosphate <=> Sedoheptulose 7-phosphate + D-Glyceraldehyde 3-phosphate. Reaction R08575. No gene is listed for this step.
10) From the product of step 8: Sedoheptulose 1,7-bisphosphate => Sedoheptulose 7-phosphate. Reaction R01845. No gene is listed for this step.
11) Sedoheptulose 7-phosphate + D-Glyceraldehyde 3-phosphate <=> D-Ribose 5-phosphate + D-Xylulose 5-phosphate (R01641, EC 2.2.1.1). Catalysed by transketolase: FV113G1_02530, FV113G1_02540.
12) D-Ribose 5-phosphate <=> D-Ribulose 5-phosphate (R01056, EC 5.3.1.6). Catalysed by ribose 5-phosphate isomerase B: rpiB (FV113G1_14860).
13) From the product of step 11: D-Xylulose 5-phosphate <=> D-Ribulose 5-phosphate. D-Ribulose 5-phosphate <=> D-Xylulose 5-phosphate (R01529, EC 5.1.3.1). Catalysed by ribulose-phosphate 3-epimerase: rpe (FV113G1_12460).
14) D-Ribulose 5-phosphate => D-Ribulose 1,5-bisphosphate. Reaction R01523. No gene is listed for this step.

## Semi-phosphorylative Entner-Doudoroff pathway, gluconate => glycerate-3P (module M00308, partly present)
1) D-Gluconic acid => 2-Dehydro-3-deoxy-D-gluconate. Reaction R01538. No gene is listed for this step.
2) 2-Dehydro-3-deoxy-D-gluconate => 2-Dehydro-3-deoxy-6-phospho-D-gluconate. ATP + 2-Dehydro-3-deoxy-D-gluconate <=> ADP + 2-Dehydro-3-deoxy-6-phospho-D-gluconate (R01541, EC 2.7.1.45). Catalysed by 2-dehydro-3-deoxygluconokinase: kdgK (FV113G1_10190).
3) 2-Dehydro-3-deoxy-6-phospho-D-gluconate <=> D-Glyceraldehyde 3-phosphate + Pyruvate (R05605, EC 4.1.2.14). Catalysed by 2-dehydro-3-deoxyphosphogluconate aldolase / (4S)-4-hydroxy-2-oxoglutarate aldolase: kdgA (FV113G1_10180), FV113G1_30070.
4) D-Glyceraldehyde 3-phosphate <=> 3-Phospho-D-glyceroyl phosphate. Reaction R01061 (gapA), as in step 6 of module M00001.
5) 3-Phospho-D-glyceroyl phosphate <=> 3-Phospho-D-glycerate. Reaction R01512 (pgk), as in step 7 of module M00001.

## Further reactions
* Acetyl-CoA => Malonyl-CoA. ATP + Acetyl-CoA + HCO3- <=> ADP + Orthophosphate + Malonyl-CoA (R00742, EC 6.4.1.2). Catalysed by acetyl-CoA carboxylase, biotin carboxylase subunit: accC (FV113G1_29180); acetyl-CoA carboxylase carboxyl transferase subunit alpha: accA (FV113G1_07110); acetyl-CoA carboxylase carboxyl transferase subunit beta: accD (FV113G1_07100); acetyl-CoA carboxylase biotin carboxyl carrier protein: FV113G1_22830, FV113G1_29190.
* Fumarate <=> (S)-Malate. (S)-Malate <=> Fumarate + H2O (R01082, EC 4.2.1.2). Catalysed by fumarate hydratase subunit alpha: FV113G1_13890; fumarate hydratase subunit beta: FV113G1_13900.
* 4-Hydroxybutyryl-CoA <=> Crotonoyl-CoA. 4-Hydroxybutyryl-CoA <=> Crotonoyl-CoA + H2O (R10782, EC 4.2.1.120). Catalysed by 4-hydroxybutyryl-CoA dehydratase / vinylacetyl-CoA-Delta-isomerase: FV113G1_21520.
* Crotonoyl-CoA <=> (S)-3-Hydroxybutanoyl-CoA. (S)-3-Hydroxybutanoyl-CoA <=> Crotonoyl-CoA + H2O (R03026, EC 4.2.1.150). Catalysed by short-chain-enoyl-CoA hydratase: FV113G1_11860.
* Acetoacetyl-CoA <=> Acetyl-CoA. 2 Acetyl-CoA <=> CoA + Acetoacetyl-CoA (R00238, EC 2.3.1.9). Catalysed by acetyl-CoA C-acetyltransferase: FV113G1_11850, FV113G1_21610.
* Acetyl-CoA <=> Pyruvate. 2 Reduced ferredoxin + Acetyl-CoA + CO2 + 2 H+ <=> 2 Oxidized ferredoxin + Pyruvate + CoA (R01196, EC 1.2.7.1, 1.2.7.11). Catalysed by pyruvate ferredoxin oxidoreductase alpha subunit: FV113G1_04690, FV113G1_18280, FV113G1_27500; pyruvate ferredoxin oxidoreductase beta subunit: FV113G1_04700, FV113G1_18270, FV113G1_27510; pyruvate ferredoxin oxidoreductase delta subunit: FV113G1_04680, FV113G1_18290, FV113G1_27490; pyruvate ferredoxin oxidoreductase gamma subunit: FV113G1_04670, FV113G1_18300, FV113G1_27480; 2-oxoglutarate/2-oxoacid ferredoxin oxidoreductase subunit alpha: FV113G1_27580; 2-oxoglutarate/2-oxoacid ferredoxin oxidoreductase subunit beta: FV113G1_27590; pyruvate-ferredoxin/flavodoxin oxidoreductase: nifJ (FV113G1_09960).
* (R)-3-Hydroxybutanoyl-CoA <=> Crotonoyl-CoA. (R)-3-Hydroxybutanoyl-CoA <=> Crotonoyl-CoA + H2O (R03027, EC 4.2.1.55). Catalysed by 3-hydroxybutyryl-CoA dehydratase: FV113G1_17260, FV113G1_26850.
* Acetyl-CoA <=> Pyruvate. Pyruvate + CoA + Oxidized flavodoxin <=> Acetyl-CoA + CO2 + Reduced flavodoxin (R10866, EC 1.2.8.1). Catalysed by pyruvate-ferredoxin/flavodoxin oxidoreductase: nifJ.
* Pyruvate => Phosphoenolpyruvate. ATP + Pyruvate + Orthophosphate <=> AMP + Phosphoenolpyruvate + Diphosphate (R00206, EC 2.7.9.1). Catalysed by pyruvate, orthophosphate dikinase: ppdK (FV113G1_27720).
* Succinyl-CoA <=> 2-Oxoglutarate. 2 Reduced ferredoxin + Succinyl-CoA + CO2 + 2 H+ <=> 2 Oxidized ferredoxin + 2-Oxoglutarate + CoA (R01197, EC 1.2.7.11, 1.2.7.3). Catalysed by 2-oxoglutarate/2-oxoacid ferredoxin oxidoreductase subunit alpha: FV113G1_27580; 2-oxoglutarate/2-oxoacid ferredoxin oxidoreductase subunit beta: FV113G1_27590; 2-oxoglutarate ferredoxin oxidoreductase subunit delta: FV113G1_27570; 2-oxoglutarate ferredoxin oxidoreductase subunit gamma: FV113G1_27600.
* Glycine => L-Serine. 5,10-Methylenetetrahydrofolate + Glycine + H2O <=> Tetrahydrofolate + L-Serine (R00945, EC 2.1.2.1). Catalysed by glycine hydroxymethyltransferase: glyA (FV113G1_26480).
* Hydroxypyruvate => D-Glycerate. D-Glycerate + NAD+ <=> Hydroxypyruvate + NADH + H+ (R01388, EC 1.1.1.29). Catalysed by glycerate dehydrogenase: hprA (FV113G1_27760).
* (S)-Malate <=> Pyruvate. (S)-Malate + NAD+ <=> Pyruvate + CO2 + NADH + H+ (R00214, EC 1.1.1.38). Catalysed by malate dehydrogenase (oxaloacetate-decarboxylating): FV113G1_25060.
* Coenzyme M 7-mercaptoheptanoylthreonine-phosphate heterodisulfide => Coenzyme B + Coenzyme M. Coenzyme B + Coenzyme M + 2 Oxidized ferredoxin <=> Coenzyme M 7-mercaptoheptanoylthreonine-phosphate heterodisulfide + 2 Reduced ferredoxin + 2 H+ (R11931, EC 1.8.7.3). Catalysed by heterodisulfide reductase subunit A2: FV113G1_17820; heterodisulfide reductase subunit B2: FV113G1_17840; heterodisulfide reductase subunit C2: FV113G1_17830.
* Coenzyme M 7-mercaptoheptanoylthreonine-phosphate heterodisulfide => Coenzyme B + Coenzyme M. Coenzyme B + Coenzyme M + 2 Coenzyme F420 + 2 Reduced ferredoxin + 2 H+ <=> Coenzyme M 7-mercaptoheptanoylthreonine-phosphate heterodisulfide + 2 Reduced coenzyme F420 + 2 Oxidized ferredoxin (R11928, EC 1.8.98.4). Catalysed by heterodisulfide reductase subunit A2: FV113G1_17820; heterodisulfide reductase subunit B2: FV113G1_17840; heterodisulfide reductase subunit C2: FV113G1_17830.
* Coenzyme M 7-mercaptoheptanoylthreonine-phosphate heterodisulfide => Coenzyme B + Coenzyme M. Coenzyme B + Coenzyme M + 2 Reduced ferredoxin + 2 H+ <=> Coenzyme M 7-mercaptoheptanoylthreonine-phosphate heterodisulfide + 2 Oxidized ferredoxin + 2 Hydrogen (R11943, EC 1.8.98.5). Catalysed by heterodisulfide reductase subunit A2: FV113G1_17820; heterodisulfide reductase subunit B2: FV113G1_17840; heterodisulfide reductase subunit C2: FV113G1_17830; F420-non-reducing hydrogenase iron-sulfur subunit: FV113G1_17810.
* Coenzyme M 7-mercaptoheptanoylthreonine-phosphate heterodisulfide => Coenzyme B + Coenzyme M. Coenzyme B + Coenzyme M + 2 Reduced ferredoxin + 2 CO2 + 2 H+ <=> Coenzyme M 7-mercaptoheptanoylthreonine-phosphate heterodisulfide + 2 Oxidized ferredoxin + 2 Formate (R11944, EC 1.8.98.6). Catalysed by formate dehydrogenase (coenzyme F420) beta subunit: FV113G1_17800; heterodisulfide reductase subunit A2: FV113G1_17820; heterodisulfide reductase subunit B2: FV113G1_17840; heterodisulfide reductase subunit C2: FV113G1_17830; F420-non-reducing hydrogenase iron-sulfur subunit: FV113G1_17810.
* Formate + Tetrahydrofolate => 10-Formyltetrahydrofolate. Tetrahydrofolate + Formate + ATP <=> ADP + Orthophosphate + 10-Formyltetrahydrofolate (R00943, EC 6.3.4.3). Catalysed by formate--tetrahydrofolate ligase: fhs (FV113G1_17670).
* 10-Formyltetrahydrofolate => 5,10-Methenyltetrahydrofolate. 5,10-Methenyltetrahydrofolate + H2O <=> 10-Formyltetrahydrofolate + H+ (R01655, EC 3.5.4.9). Catalysed by methylenetetrahydrofolate dehydrogenase (NADP+) / methenyltetrahydrofolate cyclohydrolase: folD (FV113G1_22850).
* 5,10-Methenyltetrahydrofolate => 5,10-Methylenetetrahydrofolate. 5,10-Methylenetetrahydrofolate + NADP+ <=> 5,10-Methenyltetrahydrofolate + NADPH (R01220, EC 1.5.1.5). Catalysed by methylenetetrahydrofolate dehydrogenase (NADP+) / methenyltetrahydrofolate cyclohydrolase: folD.
* 5,10-Methylenetetrahydrofolate => 5-Methyltetrahydrofolate. 5-Methyltetrahydrofolate + NAD+ <=> 5,10-Methylenetetrahydrofolate + NADH + H+ (R07168, EC 1.5.1.54). Catalysed by methylenetetrahydrofolate reductase (NADH): metF (FV113G1_25030).
* Propanoyl-CoA => Propenoyl-CoA. Electron-transferring flavoprotein + Propanoyl-CoA <=> Reduced electron-transferring flavoprotein + Propenoyl-CoA (R04432, EC 1.3.8.1). Catalysed by butyryl-CoA dehydrogenase: FV113G1_26840.
* 3-Phospho-D-glycerate => 3-Phosphonooxypyruvate. 3-Phospho-D-glycerate + NAD+ <=> 3-Phosphonooxypyruvate + NADH + H+ (R01513, EC 1.1.1.95). Catalysed by D-3-phosphoglycerate dehydrogenase / 2-oxoglutarate reductase: FV113G1_28190.
* D-Ribose 5-phosphate <=> 5-Phospho-alpha-D-ribose 1-diphosphate. ATP + D-Ribose 5-phosphate <=> AMP + 5-Phospho-alpha-D-ribose 1-diphosphate (R01049, EC 2.7.6.1). Catalysed by ribose-phosphate pyrophosphokinase: prs (FV113G1_29600).
* L-Glutamate => L-threo-3-Methylaspartate. L-threo-3-Methylaspartate <=> L-Glutamate (R00262, EC 5.4.99.1). Catalysed by methylaspartate mutase sigma subunit: FV113G1_25190; methylaspartate mutase epsilon subunit: FV113G1_25170.
* L-threo-3-Methylaspartate => Mesaconate. L-threo-3-Methylaspartate <=> Mesaconate + Ammonia (R03696, EC 4.3.1.2). Catalysed by methylaspartate ammonia-lyase: FV113G1_25160.
* 4-Hydroxybutanoic acid <=> 4-Hydroxybutyryl-CoA. 4-Hydroxybutanoic acid + Acetyl-CoA <=> 4-Hydroxybutyryl-CoA + Acetate (R05336, EC 2.8.3.-). Catalysed by 4-hydroxybutyrate CoA-transferase: FV113G1_21500.
* Butanoyl-CoA => Crotonoyl-CoA. Butanoyl-CoA + FAD <=> FADH2 + Crotonoyl-CoA (R01175, EC 1.3.8.1). Catalysed by butyryl-CoA dehydrogenase: FV113G1_26840.
* (S)-3-Hydroxybutanoyl-CoA <=> Acetoacetyl-CoA. (S)-3-Hydroxybutanoyl-CoA + NADP+ <=> Acetoacetyl-CoA + NADPH + H+ (R01976, EC 1.1.1.157). Catalysed by 3-hydroxybutyryl-CoA dehydrogenase: FV113G1_11870, FV113G1_29950, FV113G1_31100.
* alpha-D-Glucose 6-phosphate <=> beta-D-Fructose 6-phosphate (R02740, EC 5.3.1.9). Catalysed by glucose-6-phosphate isomerase: pgi.
* L-Serine => Ammonia + Pyruvate. L-Serine <=> Pyruvate + Ammonia (R00220, EC 4.3.1.17, 4.3.1.19). Catalysed by L-serine dehydratase: FV113G1_00120, FV113G1_00810, FV113G1_11680; threonine dehydratase: ilvA (FV113G1_02370), FV113G1_12600, FV113G1_18320.
* Formate => CO2. Formate + Coenzyme F420 <=> CO2 + Reduced coenzyme F420 (R10797, EC 1.17.98.3). Catalysed by formate dehydrogenase (coenzyme F420) beta subunit: FV113G1_17800.

## Modules complete in this genome
* Glycolysis, core module involving three-carbon compounds (M00002)
* PRPP biosynthesis, ribose-5P => PRPP (M00005)
* Glycolysis (Embden-Meyerhof pathway), glucose => pyruvate (M00001)
* Phosphate acetyltransferase-acetate kinase pathway, acetyl-CoA => acetate (M00579)
* Pyruvate oxidation, pyruvate => acetyl-CoA (M00307)
